FNEB6-bin-1 (celawson87/reverseEcology): Fructose and mannose metabolism
Organism: an organism or community that the file does not name
4 reactions and 5 genes.
The model file names no subsystems; reactions are grouped by the subsystem or pathway that their identifiers have in BiGG, VMH, KEGG or MetaCyc, so a group may be only a fragment of its pathway.

reaction | equation | compartment | EC | gene rule | PMID
ATP:D-fructose-1-phosphate 6-phosphotransferase | ATP + D-fructose-1-phosphate <=> ADP + H+ + D-fructose-1,6-bisphosphate | cytosol | 2.7.1.56 | FNEB6-bin-1_CDS_2229 | -
D-Fructose 1-phosphate D-glyceraldehyde-3-phosphate-lyase | D-fructose-1-phosphate <=> Glycerone-phosphate + D-Glyceraldehyde | cytosol | 4.1.2.13 | FNEB6-bin-1_CDS_1931 | -
D-Mannose 6-phosphate 1,6-phosphomutase | D-mannose-6-phosphate <=> D-Mannose1-phosphate | cytosol | 5.4.2.8 | FNEB6-bin-1_CDS_1777 | -
GDP:D-mannose-1-phosphate guanylyltransferase | GDP + D-Mannose1-phosphate <=> Phosphate + GDP-mannose | cytosol | 2.7.7.22 | (FNEB6-bin-1_CDS_2899 or FNEB6-bin-1_CDS_1576) or (FNEB6-bin-1_CDS_2899 or FNEB6-bin-1_CDS_1576) | -

Genes: FNEB6-bin-1_CDS_2229, FNEB6-bin-1_CDS_1931, FNEB6-bin-1_CDS_2899, FNEB6-bin-1_CDS_1576, FNEB6-bin-1_CDS_1777